Pyruvate metabolism in Blautia sp. UBA2945
Subsystem of 1946118.0 (lanl/friendlyNets), a genome-scale metabolic model of Blautia sp. UBA2945. It holds 6 reactions and 9 genes.
The model file names no subsystems; reactions are grouped by the subsystem or pathway that their identifiers have in BiGG, VMH, KEGG or MetaCyc, so a group may be only a fragment of its pathway.

1. oxaloacetate carboxy-lyase (pyruvate-forming), EC 1.1.1.38, 1.1.1.40, 4.1.1.112
   Oxaloacetate + H+ => CO2 + Pyruvate  (cytosol)
   Genes: WP_015524872.1 or WP_015524871.1

2. (R)-Lactate:NAD+ oxidoreductase, EC 1.1.1.28
   D-Lactate + NAD <=> NADH + Pyruvate + H+  (cytosol)
   Genes: WP_015525211.1

3. ATP:pyruvate,phosphate phosphotransferase, EC 2.7.9.1
   ATP + Phosphate + Pyruvate => PPi + AMP + Phosphoenolpyruvate + 2 H+  (cytosol)
   Genes: WP_015525819.1

4. Acetyl phosphate phosphohydrolase, EC 3.6.1.7
   H2O + Acetylphosphate => Phosphate + Acetate + H+  (cytosol)
   Genes: WP_022427179.1

5. (S)-Malate:NADP+ oxidoreductase(oxaloacetate-decarboxylating), EC 1.1.1.40
   NADP + L-Malate => NADPH + CO2 + Pyruvate  (cytosol)
   Genes: WP_015526165.1

6. Acetyl-CoA:formate C-acetyltransferase, EC 2.3.1.54
   Acetyl-CoA + Formate => CoA + Pyruvate  (cytosol)
   Genes: WP_227589026.1 or WP_021651549.1 or WP_021650649.1

Genes: WP_015524872.1, WP_015524871.1, WP_015525211.1, WP_015525819.1, WP_022427179.1, WP_015526165.1, WP_227589026.1, WP_021651549.1, WP_021650649.1